Cardiolipin Biosynthesis CL(18:1(9Z)/18:2(9Z,12Z)/20:1(11Z)/20:1(11Z)) (SMP0099450, PW100473)

Organism: Drosophila melanogaster
Category: Metabolite Pathway / Metabolic

Description
Cardiolipin (CL) is an important component of the inner mitochondrial membrane where it constitutes about 20% of the total lipid composition. It is essential for the optimal function of numerous enzymes that are involved in mitochondrial energy metabolism (Wikipedia). Cardiolipin biosynthesis occurs mainly in the mitochondria, but there also exists an alternative synthesis route for CDP-diacylglycerol that takes place in the endoplasmic reticulum. This second route may supplement this pathway. All membrane-localized enzymes are coloured dark green in the image. First, dihydroxyacetone phosphate (or glycerone phosphate) from glycolysis is used by the cytosolic enzyme glycerol-3-phosphate dehydrogenase [NAD(+)] to synthesize sn-glycerol 3-phosphate. Second, the mitochondrial outer membrane enzyme glycerol-3-phosphate acyltransferase esterifies an acyl-group to the sn-1 position of sn-glycerol 3-phosphate to form 1-acyl-sn-glycerol 3-phosphate (lysophosphatidic acid or LPA). Third, the enzyme 1-acyl-sn-glycerol-3-phosphate acyltransferase converts LPA into phosphatidic acid (PA or 1,2-diacyl-sn-glycerol 3-phosphate) by esterifying an acyl-group to the sn-2 position of the glycerol backbone. PA is then transferred to the inner mitochondrial membrane to continue cardiolipin synthesis. Fourth, magnesium-dependent phosphatidate cytidylyltransferase catalyzes the conversion of PA into CDP-diacylglycerol. Fifth, CDP-diacylglycerol--glycerol-3-phosphate 3-phosphatidyltransferase synthesizes phosphatidylglycerophosphate (PGP). Sixth, phosphatidylglycerophosphatase and protein-tyrosine phosphatase dephosphorylates PGP to form phosphatidylglycerol (PG). Last, cardiolipin synthase catalyzes the synthesis of cardiolipin by transferring a phosphatidyl group from a second CDP-diacylglycerol to PG. It requires a divalent metal cation cofactor.

Proteins
Phosphatidate cytidylyltransferase (CdsA-RA, B6IDT4); BcDNA.GH07066 (mino, Q9Y137); 1-acyl-sn-glycerol-3-phosphate acyltransferase (Agpat1, Q9VYJ4); Glycerol-3-phosphate dehydrogenase [NAD(+)], cytoplasmic (Gpdh, Q9VML0); CDP-diacylglycerol--glycerol-3-phosphate 3-phosphatidyltransferase (PL D, Q9VE36); Phosphatidylglycerophosphatase and protein-tyrosine phosphatase 1 (PTPMT1, Q9VCI6); Probable cardiolipin synthase (CMP-forming) (CLS, Q9VBN4)

Metabolites
CDP-DG(18:1(9Z)/18:2(9Z,12Z)); CDP-DG(20:1(11Z)/20:1(11Z)); CL(18:1(9Z)/18:2(9Z,12Z)/20:1(11Z)/20:1(11Z)); Coenzyme A; Cytidine monophosphate; Cytidine triphosphate; Dihydroxyacetone phosphate; Glycerol 3-phosphate; Hydrogen Ion; LPA(18:1(9Z)/0:0); Linoleoyl-CoA; NAD; NADH; Oleoyl-CoA; PA(18:1(9Z)/18:2(9Z,12Z)); PG(18:1(9Z)/18:2(9Z,12Z)); PGP(18:1(9Z)/18:2(9Z,12Z)); Phosphate; Pyrophosphate; Water

Steps
1. NADH + Dihydroxyacetone phosphate + Hydrogen Ion => NAD + Glycerol 3-phosphate; catalysed by Glycerol-3-phosphate dehydrogenase [NAD(+)], cytoplasmic (Gpdh)
2. Oleoyl-CoA + Glycerol 3-phosphate => Coenzyme A + LPA(18:1(9Z)/0:0); catalysed by BcDNA.GH07066 (mino)
3. Linoleoyl-CoA + LPA(18:1(9Z)/0:0) => Coenzyme A + PA(18:1(9Z)/18:2(9Z,12Z)); catalysed by 1-acyl-sn-glycerol-3-phosphate acyltransferase (Agpat1)
4. Transport: PA(18:1(9Z)/18:2(9Z,12Z)) [Mitochondrial Outer Membrane] => PA(18:1(9Z)/18:2(9Z,12Z)) [Mitochondrial Inner Membrane]
5. Cytidine triphosphate + PA(18:1(9Z)/18:2(9Z,12Z)) => CDP-DG(18:1(9Z)/18:2(9Z,12Z)) + Pyrophosphate; catalysed by Phosphatidate cytidylyltransferase (CdsA-RA); EC 2.7.7.41
6. CDP-DG(18:1(9Z)/18:2(9Z,12Z)) + Glycerol 3-phosphate => Cytidine monophosphate + PGP(18:1(9Z)/18:2(9Z,12Z)); catalysed by CDP-diacylglycerol--glycerol-3-phosphate 3-phosphatidyltransferase (PL D); EC 2.7.8.5
7. Water + PGP(18:1(9Z)/18:2(9Z,12Z)) => PG(18:1(9Z)/18:2(9Z,12Z)) + Phosphate; catalysed by Phosphatidylglycerophosphatase and protein-tyrosine phosphatase 1 (PTPMT1)
8. PG(18:1(9Z)/18:2(9Z,12Z)) + CDP-DG(20:1(11Z)/20:1(11Z)) => Cytidine monophosphate + CL(18:1(9Z)/18:2(9Z,12Z)/20:1(11Z)/20:1(11Z)); catalysed by Probable cardiolipin synthase (CMP-forming) (CLS)

Linked pathways
Glycolysis via Dihydroxyacetone phosphate

References
PMID 21676256, PMID 22409430, PMID 21985965, PMID 10731132, PMID 12537568, PMID 12537572